Roseibacterium-elongatum (paromita98/RECONSTRUCTION-OF-GENOME-SCALE-METABOLIC-MODEL): pyruvate fermentation to hexanol (engineered)
Organism: Roseicyclus elongatus
37 reactions and 8 genes.

1. (S)-3-Hydroxybutanoyl-CoA:NAD+ oxidoreductase (rxn01451_c0), EC 1.1.1.35
   NAD + (S)-3-Hydroxybutyryl-CoA ⇌ H+ + NADH + Acetoacetyl-CoA  (cytosol)
   Genes: NZ_CP004372_1_2295859_2297715 or NZ_CP004372_1_3503063_3505222
   KEGG R01975; MetaNetX MNXR100541

2. Acetyl-CoA:acetyl-CoA C-acetyltransferase (rxn00178_c0), EC 2.3.1.9
   2 Acetyl-CoA ⇌ CoA + Acetoacetyl-CoA  (cytosol)
   Genes: NZ_CP004372_1_2277660_2278862 or NZ_CP004372_1_3500904_3502112 or NZ_CP004372_1_807003_805837 or NZ_CP004372_1_977995_976835
   KEGG R00238; MetaNetX MNXR95194

3. (S)-3-Hydroxybutanoyl-CoA hydro-lyase (rxn02167_c0), EC 4.2.1.55
   (S)-3-Hydroxybutyryl-CoA ⇌ H2O + Crotonyl-CoA  (cytosol)
   KEGG R03026; MetaNetX MNXR97883

4. (3R)-3-Hydroxybutanoyl-CoA hydro-lyase (rxn02168_c0), EC 4.2.1.55
   (R)-3-Hydroxybutanoyl-CoA ⇌ H2O + Crotonyl-CoA  (cytosol)
   KEGG R03027; MetaNetX MNXR107898

5. rxn03874 (rxn03874_c0), EC 4.2.1.55
   H2O + H+ + Crotonyl-CoA ⇌ 3-Hydroxybutanoyl-CoA  (cytosol)
   KEGG R05595; MetaNetX MNXR109706

6. (S)-3-Hydroxydodecanoyl-CoA hydro-lyase (rxn02911_c0), EC 4.2.1.17
   (S)-3-Hydroxydodecanoyl-CoA ⇌ H2O + (2E)-Dodecenoyl-CoA  (cytosol)
   Genes: NZ_CP004372_1_2295820_2297709 or NZ_CP004372_1_3503042_3505219
   KEGG R04170; MetaNetX MNXR97890

7. (S)-3-Hydroxyhexadecanoyl-CoA:NAD+ oxidoreductase (rxn03239_c0), EC 1.1.1.35
   NAD + (S)-3-Hydroxyhexadecanoyl-CoA ⇌ H+ + NADH + 3-Oxopalmitoyl-CoA  (cytosol)
   Genes: NZ_CP004372_1_2295859_2297715 or NZ_CP004372_1_3503063_3505222
   KEGG R04737; MetaNetX MNXR100548

8. (S)-3-Hydroxyhexadecanoyl-CoA hydro-lyase (rxn03240_c0), EC 4.2.1.17
   (S)-3-Hydroxyhexadecanoyl-CoA ⇌ H2O + (2E)-Hexadecenoyl-CoA  (cytosol)
   Genes: NZ_CP004372_1_2295820_2297709 or NZ_CP004372_1_3503042_3505219
   KEGG R04738; MetaNetX MNXR97892

9. (S)-3-Hydroxydodecanoyl-CoA:NAD+ oxidoreductase (rxn03242_c0), EC 1.1.1.35
   NAD + (S)-3-Hydroxydodecanoyl-CoA ⇌ H+ + NADH + 3-Oxododecanoyl-CoA  (cytosol)
   Genes: NZ_CP004372_1_2295859_2297715 or NZ_CP004372_1_3503063_3505222
   KEGG R04741; MetaNetX MNXR100546

10. (S)-Hydroxydecanoyl-CoA:NAD+ oxidoreductase (rxn03244_c0), EC 1.1.1.35
   NAD + (S)-Hydroxydecanoyl-CoA ⇌ H+ + NADH + 3-Oxodecanoyl-CoA  (cytosol)
   Genes: NZ_CP004372_1_2295859_2297715 or NZ_CP004372_1_3503063_3505222
   KEGG R04743; MetaNetX MNXR100545

11. (S)-Hydroxydecanoyl-CoA hydro-lyase (rxn03245_c0), EC 4.2.1.17
   (S)-Hydroxydecanoyl-CoA ⇌ H2O + (2E)-Decenoyl-CoA  (cytosol)
   Genes: NZ_CP004372_1_2295820_2297709 or NZ_CP004372_1_3503042_3505219
   KEGG R04744; MetaNetX MNXR97889

12. (S)-Hydroxyoctanoyl-CoA:NAD+ oxidoreductase (rxn03246_c0), EC 1.1.1.35
   NAD + (S)-Hydroxyoctanoyl-CoA ⇌ H+ + NADH + 3-Oxooctanoyl-CoA  (cytosol)
   Genes: NZ_CP004372_1_2295859_2297715 or NZ_CP004372_1_3503063_3505222
   KEGG R04745; MetaNetX MNXR100544

13. (S)-Hydroxyoctanoyl-CoA hydro-lyase (rxn03247_c0), EC 4.2.1.17
   (S)-Hydroxyoctanoyl-CoA ⇌ H2O + (2E)-Octenoyl-CoA  (cytosol)
   Genes: NZ_CP004372_1_2295820_2297709 or NZ_CP004372_1_3503042_3505219
   KEGG R04746; MetaNetX MNXR97888

14. (S)-Hydroxyhexanoyl-CoA:NAD+ oxidoreductase (rxn03249_c0), EC 1.1.1.35
   NAD + (S)-Hydroxyhexanoyl-CoA ⇌ H+ + NADH + 3-Oxohexanoyl-CoA  (cytosol)
   Genes: NZ_CP004372_1_2295859_2297715 or NZ_CP004372_1_3503063_3505222
   KEGG R04748; MetaNetX MNXR100543

15. butanoyl-CoA:acetyl-CoA C-butanoyltransferase (rxn00874_c0), EC 2.3.1.9, 2.3.1.16
   Acetyl-CoA + Butyryl-CoA ⇌ CoA + 3-Oxohexanoyl-CoA  (cytosol)
   Genes: NZ_CP004372_1_2277660_2278862
   KEGG R01177; MetaNetX MNXR95196

16. (S)-Hydroxyhexanoyl-CoA hydro-lyase (rxn03250_c0), EC 4.2.1.17
   (S)-Hydroxyhexanoyl-CoA ⇌ H2O + (2E)-Hexenoyl-CoA  (cytosol)
   Genes: NZ_CP004372_1_2295820_2297709 or NZ_CP004372_1_3503042_3505219
   KEGG R04749; MetaNetX MNXR97886

17. 3alpha,7alpha,24-trihydroxy-5beta-cholestanoyl-CoA:NAD+ oxidoreductase (rxn03287_c0), EC 1.1.1.35
   NAD + 3alpha,7alpha,24-Trihydroxy-5beta-cholestanoyl-CoA ⇌ H+ + NADH + 3alpha,7alpha-Dihydroxy-5beta-24-oxocholestanoyl-CoA  (cytosol)
   Genes: NZ_CP004372_1_2295859_2297715 or NZ_CP004372_1_3503063_3505222
   KEGG R04810; MetaNetX MNXR109134

18. 3alpha,7alpha,12alpha,24-tetrahydroxy-5beta-cholestanoyl-CoA:NAD+ oxidoreductase (rxn03289_c0), EC 1.1.1.35
   NAD + 3alpha,7alpha,12alpha,24-Tetrahydroxy-5beta-cholestanoyl-CoA ⇌ H+ + NADH + 3alpha,7alpha,12alpha-Trihydroxy-5beta-24-oxocholestanoyl-CoA  (cytosol)
   Genes: NZ_CP004372_1_2295859_2297715 or NZ_CP004372_1_3503063_3505222
   KEGG R04812; MetaNetX MNXR109136

19. 3alpha,7alpha,12alpha,24-tetrahydroxy-5beta-cholestanoyl-CoA:NAD+ oxidoreductase (rxn15495_c0), EC 1.1.1.35
   NAD + (24R,25R)-3alpha,7alpha,12alpha,24-Tetrahydroxy-5beta-cholestan-26- oyl-CoA ⇌ H+ + NADH + 3alpha,7alpha,12alpha-Trihydroxy-5beta-24-oxocholestanoyl-CoA  (cytosol)
   Genes: NZ_CP004372_1_2295859_2297715 or NZ_CP004372_1_3503063_3505222

20. (3S)-3-Hydroxyacyl-CoA:NAD+ oxidoreductase (rxn03860_c0), EC 1.1.1.35
   NAD + (Hydroxymethylphenyl)succinyl-CoA ⇌ H+ + NADH + Benzoylsuccinyl-CoA  (cytosol)
   Genes: NZ_CP004372_1_2295859_2297715 or NZ_CP004372_1_3503063_3505222
   KEGG R05575; MetaNetX MNXR109693

21. (S)-3-hydroxyacyl-CoA:NAD+ oxidoreductase (rxn04750_c0), EC 1.1.1.35
   H+ + NADH + 3-Oxoadipyl-CoA → NAD + (3S)-3-Hydroxyadipyl-CoA  (cytosol)
   Genes: NZ_CP004372_1_2295859_2297715 or NZ_CP004372_1_3503063_3505222
   KEGG R06941; MetaNetX MNXR100555

22. (3S)-3-Hydroxyacyl-CoA:NAD+ oxidoreductase (rxn06037_c0), EC 1.1.1.35
   NAD + (S)-3-Hydroxyacyl-CoA ⇌ H+ + NADH + 3-Oxoacyl-CoA  (cytosol)
   Genes: NZ_CP004372_1_2295859_2297715 or NZ_CP004372_1_3503063_3505222
   KEGG R01778; MetaNetX MNXR100551

23. (3S)-3-Hydroxyacyl-CoA hydro-lyase (rxn06216_c0), EC 4.2.1.17
   (S)-3-Hydroxyacyl-CoA ⇌ H2O + trans-2-Enoyl-CoA  (cytosol)
   Genes: NZ_CP004372_1_2295820_2297709 or NZ_CP004372_1_3503042_3505219
   KEGG R02685; MetaNetX MNXR107667

24. (S)-3-Hydroxytetradecanoyl-CoA:NAD+ oxidoreductase (rxn06777_c0), EC 1.1.1.35
   H+ + NADH + 3-Oxotetradecanoyl-CoA → NAD + (S)-3-Hydroxytetradecanoyl-CoA  (cytosol)
   Genes: NZ_CP004372_1_2295859_2297715 or NZ_CP004372_1_3503063_3505222
   KEGG R04739; MetaNetX MNXR100547

25. (S)-3-Hydroxytetradecanoyl-CoA hydro-lyase (rxn03241_c0), EC 4.2.1.17
   (S)-3-Hydroxytetradecanoyl-CoA ⇌ H2O + (2E)-Tetradecenoyl-CoA  (cytosol)
   Genes: NZ_CP004372_1_2295820_2297709 or NZ_CP004372_1_3503042_3505219
   KEGG R04740; MetaNetX MNXR97891

26. rxn07679 (rxn07679_c0), EC 4.2.1.17
   3-Hydroxy-OPC8-CoA ⇌ H2O + trans-2-Enoyl-OPC8-CoA  (cytosol)
   Genes: NZ_CP004372_1_2295820_2297709 or NZ_CP004372_1_3503042_3505219
   KEGG R07889; MetaNetX MNXR111472

27. rxn07680 (rxn07680_c0), EC 1.1.1.35
   NAD + 3-Hydroxy-OPC8-CoA ⇌ H+ + NADH + 3-Oxo-OPC8-CoA  (cytosol)
   Genes: NZ_CP004372_1_2295859_2297715 or NZ_CP004372_1_3503063_3505222
   KEGG R07890; MetaNetX MNXR111473

28. rxn07683 (rxn07683_c0), EC 4.2.1.17
   3-Hydroxy-OPC6-CoA ⇌ H2O + trans-2-Enoyl-OPC6-CoA  (cytosol)
   Genes: NZ_CP004372_1_2295820_2297709 or NZ_CP004372_1_3503042_3505219
   KEGG R07893; MetaNetX MNXR111476

29. rxn07684 (rxn07684_c0), EC 1.1.1.35
   NAD + 3-Hydroxy-OPC6-CoA ⇌ H+ + NADH + 3-Oxo-OPC6-CoA  (cytosol)
   Genes: NZ_CP004372_1_2295859_2297715 or NZ_CP004372_1_3503063_3505222
   KEGG R07894; MetaNetX MNXR111477

30. rxn07687 (rxn07687_c0), EC 4.2.1.17
   3-Hydroxy-OPC4-CoA ⇌ H2O + trans-2-Enoyl-OPC4-CoA  (cytosol)
   Genes: NZ_CP004372_1_2295820_2297709 or NZ_CP004372_1_3503042_3505219
   KEGG R07897; MetaNetX MNXR111480

31. rxn07688 (rxn07688_c0), EC 1.1.1.35
   NAD + 3-Hydroxy-OPC4-CoA ⇌ H+ + NADH + 3-Oxo-OPC4-CoA  (cytosol)
   Genes: NZ_CP004372_1_2295859_2297715 or NZ_CP004372_1_3503063_3505222
   KEGG R07898; MetaNetX MNXR111481

32. 3-hydroxy-5-methylhex-4-enoyl-CoA:NAD+ oxidoreductase (rxn07883_c0), EC 1.1.1.35
   NAD + 3-Hydroxy-5-methylhex-4-enoyl-CoA ⇌ H+ + NADH + 5-Methyl-3-oxo-4-hexenoyl-CoA  (cytosol)
   Genes: NZ_CP004372_1_2295859_2297715 or NZ_CP004372_1_3503063_3505222
   KEGG R08094; MetaNetX MNXR111673

33. 3-hydroxyacyl-CoA dehydrogenase (3-oxooctadecanoyl-CoA) (rxn08700_c0), EC 1.1.1.35
   NAD + (S)-3-Hydroxyoctadecanoyl-CoA → H+ + NADH + 3-Oxostearoyl-CoA  (cytosol)
   Genes: NZ_CP004372_1_2295859_2297715 or NZ_CP004372_1_3503063_3505222

34. 3-Hydroxy-2-methylpropanoate:NAD+ oxidoreductase (rxn15510_c0), EC 1.1.1.35
   NAD + (2R)-3-hydroxy-2-methylpropanoate ⇌ H+ + NADH + (2S)-2-methyl-3-oxopropanoate  (cytosol)
   Genes: NZ_CP004372_1_2295859_2297715 or NZ_CP004372_1_3503063_3505222

35. pyruvate ferredoxin oxidoreductase (rxn05938_c0), EC 1.2.7.1, 1.2.7.2
   H+ + CO2 + Acetyl-CoA + 2 Reducedferredoxin ⇌ Pyruvate + CoA + 2 Oxidizedferredoxin  (cytosol)

36. PDH2 (rxn10951_c0), EC 1.2.7.1, 1.2.7.2
   2 H+ + Pyruvate + CoA + FMN → CO2 + Acetyl-CoA + FMNH2  (cytosol)

37. 2-oxobutanoate:ferredoxin 2-oxidoreductase (CoA-propionylating) (rxn05940_c0), EC 1.2.7.1, 1.2.7.2
   CoA + 2-Oxobutyrate + 2 Oxidizedferredoxin → H+ + CO2 + Propionyl-CoA + 2 Reducedferredoxin  (cytosol)